Coenzyme A and pantothenate biosynthesis in an organism or community that the file does not name
Subsystem of model with BCC7051 biomass (nachonase/corOryzae), a genome-scale metabolic model of an organism or community that the file does not name. It holds 10 reactions and 16 genes.

1. 5,10-methylenetetrahydrofolate:3-methyl-2-oxobutanoate hydroxymethyltransferase
   3-methyl-2-oxobutanoate + h2o + 5,10-methylenetetrahydrofolate => 2-dehydropantoate + tetrahydrofolate  (mitochondria)
   Genes: OAory_01011330 or OAory_01109660
   Note: Included by getModelFromHomology

2. Ketol-acid reductoisomerase, EC 1.1.1.169
   2-dehydropantoate + nadph => nadp(+) + (r)-pantoate  (mitochondria)
   Genes: OAory_01019170
   Note: Included by getModelFromHomology

3. ATP:dephospho-CoA 3'-phosphotransferase, EC 2.7.1.24
   atp + dephospho-coa => adp + CoA  (cytosol)
   Genes: OAory_01055560
   Note: Included by getModelFromHomology

4. pyruvate:pyruvate acetaldehydetransferase (decarboxylating)
   2 pyruvate => co2 + 2-acetolactate  (mitochondria)
   Genes: OAory_01017320 or OAory_01061770 or (OAory_01086810 and OAory_01029740)
   Note: Included by getModelFromHomology

5. 3-methyl-2-oxobutanoate hydroxymethyltransferase, EC 2.1.2.11
   3-methyl-2-oxobutanoate + 5,10-methylenetetrahydrofolate => tetrahydrofolate + 2-dehydropantoate  (cytosol)
   Genes: OAory_01011330 or OAory_01109660
   Note: Included by getModelFromHomology

6. (R)-pantoate:NADP+ 2-oxidoreductase, EC 1.1.1.169
   nadph + 2-dehydropantoate => nadp(+) + (r)-pantoate  (cytosol)
   Genes: OAory_01048710 or OAory_01074980 or OAory_01101110 or OAory_01112200 or OAory_01114430
   Note: additional rxns from iPC1469 model

7. (R)-pantoate:beta-alanine ligase (AMP-forming), EC 6.3.2.1
   beta-alanine + atp + (r)-pantoate => amp + (r)-pantothenate + diphosphate  (cytosol)
   Genes: OAory_01032050
   Note: Included by getModelFromHomology

8. ATP:pantothenate 4'-phosphotransferase, EC 2.7.1.33
   atp + (r)-pantothenate => adp + (r)-4'-phosphopantothenate  (cytosol)
   Genes: OAory_01100360
   Note: Included by getModelFromHomology

9. (R)-4'-Phosphopantothenate:L-cysteine ligase, EC 6.3.2.5
   ctp + l-cysteine + (r)-4'-phosphopantothenate => cmp + diphosphate + n-((r)-4'-phosphopantothenoyl)-l-cysteine  (cytosol)
   Genes: OAory_01100400
   Note: additional rxns from iPC1469 model

10. N-[(R)-4'-phosphopantothenoyl]-L-cysteine carboxy-lyase, EC 4.1.1.36
   n-((r)-4'-phosphopantothenoyl)-l-cysteine => co2 + pantetheine 4'-phosphate  (cytosol)
   Genes: OAory_01100400
   Note: additional rxns from iPC1469 model